Metabolic pathways - Pseudomonas sp. TCU-HL1 (part 8 of 10)
KEGG pathway pset01100
Organism: Pseudomonas sp. TCU-HL1 (Prokaryotes > Bacteria > other Gammaproteobacteria > Pseudomonas)
Derived from the reference map by orthology, which does not show that the pathway is active here.

Further reactions
- 4-Hydroxyphenylacetaldehyde <=> 4-Hydroxyphenylacetate. 4-Hydroxyphenylacetaldehyde + NAD+ + H2O <=> 4-Hydroxyphenylacetate + NADH + H+ (R02695, EC 1.2.1.39). Catalysed by phenylacetaldehyde dehydrogenase: THL1_2769, THL1_3177, THL1_3181, THL1_4383.
- 4-Hydroxyphenylacetate <=> 3,4-Dihydroxyphenylacetate. 4-Hydroxyphenylacetate + Oxygen + NADH + H+ <=> 3,4-Dihydroxyphenylacetate + NAD+ + H2O (R02698, EC 1.14.14.9). Catalysed by 4-hydroxyphenylacetate 3-hydroxylase, reductase component: THL1_2774; 4-hydroxyphenylacetate 3-monooxygenase: THL1_2773.
- 4-Coumaryl alcohol <=> p-Hydroxyphenyl lignin (R04007, EC 1.11.1.21). Catalysed by catalase-peroxidase: THL1_2599.
- Coniferyl alcohol <=> Guaiacyl lignin (R02596, EC 1.11.1.21). Catalysed by catalase-peroxidase: THL1_2599.
- Sinapyl alcohol <=> Syringyl lignin (R03919, EC 1.11.1.21). Catalysed by catalase-peroxidase: THL1_2599.
- Itaconate <=> Itaconyl-CoA. ATP + Itaconate + CoA <=> ADP + Orthophosphate + Itaconyl-CoA (R02404, EC 6.2.1.5). Catalysed by succinyl-CoA synthetase alpha subunit: THL1_2181; succinyl-CoA synthetase beta subunit: THL1_2180.
- 2-Aminomuconate <=> gamma-Oxalocrotonate. 2-Aminomuconate + H2O <=> gamma-Oxalocrotonate + Ammonia (R03887, EC 3.5.99.5). Catalysed by 2-aminomuconate deaminase: THL1_488.
- GTP <=> GMP. GTP + H2O <=> GMP + Diphosphate (R00426, EC 3.6.1.9). Catalysed by nucleoside triphosphate diphosphatase: THL1_4501.
- GTP <=> Guanosine 3'-diphosphate 5'-triphosphate. ATP + GTP <=> AMP + Guanosine 3'-diphosphate 5'-triphosphate (R00429, EC 2.7.6.5). Catalysed by GTP pyrophosphokinase: THL1_4502; GTP diphosphokinase / guanosine-3',5'-bis(diphosphate) 3'-diphosphatase: THL1_5627.
- Guanosine 3'-diphosphate 5'-triphosphate <=> Guanosine 3',5'-bis(diphosphate). Guanosine 3'-diphosphate 5'-triphosphate + H2O <=> Guanosine 3',5'-bis(diphosphate) + Orthophosphate (R03409, EC 3.6.1.11, 3.6.1.40). Catalysed by exopolyphosphatase / guanosine-5'-triphosphate,3'-diphosphate pyrophosphatase: THL1_5511.
- Guanosine 3',5'-bis(diphosphate) <=> GDP. Guanosine 3',5'-bis(diphosphate) + H2O <=> GDP + Diphosphate (R00336, EC 3.1.7.2). Catalysed by GTP diphosphokinase / guanosine-3',5'-bis(diphosphate) 3'-diphosphatase: THL1_5627.
- GDP <=> GTP. GTP + Pyruvate <=> GDP + Phosphoenolpyruvate (R00430, EC 2.7.1.40). Catalysed by pyruvate kinase: THL1_1895, THL1_4675.
- GTP <=> 3',5'-Cyclic GMP. GTP <=> 3',5'-Cyclic GMP + Diphosphate (R00434, EC 4.6.1.1). Catalysed by adenylate cyclase: THL1_3908; adenylate cyclase, class 1: THL1_5541.
- Guanine <=> GMP. GMP + Diphosphate <=> Guanine + 5-Phospho-alpha-D-ribose 1-diphosphate (R01229, EC 2.4.2.22, 2.4.2.8). Catalysed by hypoxanthine phosphoribosyltransferase: THL1_4818; xanthine phosphoribosyltransferase: THL1_5598.
- Xanthine <=> Xanthosine 5'-phosphate. Xanthosine 5'-phosphate + Diphosphate <=> Xanthine + 5-Phospho-alpha-D-ribose 1-diphosphate (R02142, EC 2.4.2.22, 2.4.2.8). Catalysed by hypoxanthine phosphoribosyltransferase: THL1_4818; xanthine phosphoribosyltransferase: THL1_5598.
- Xanthosine 5'-phosphate <=> Xanthosine. Xanthosine 5'-phosphate + H2O <=> Xanthosine + Orthophosphate (R02719, EC 3.1.3.5). Catalysed by 5'-nucleotidase: THL1_2365; 5'/3'-nucleotidase: THL1_1310, THL1_4542.
- Xanthosine <=> Xanthine. Xanthosine + Orthophosphate <=> Xanthine + alpha-D-Ribose 1-phosphate (R02297, EC 2.4.2.1). Catalysed by purine/pyrimidine-nucleoside phosphorylase: THL1_2165.
- dGTP <=> dGMP. dGTP + H2O <=> dGMP + Diphosphate (R01855, EC 3.6.1.-). Catalysed by XTP/dITP diphosphohydrolase: THL1_247.
- dGTP <=> Deoxyguanosine. dGTP + H2O <=> Deoxyguanosine + Triphosphate (R01856, EC 3.1.5.1). Catalysed by dGTPase: THL1_2083.
- Deoxyguanosine <=> dGMP. dGMP + H2O <=> Deoxyguanosine + Orthophosphate (R01968, EC 3.1.3.5). Catalysed by 5'-nucleotidase: THL1_2365; 5'/3'-nucleotidase: THL1_1310, THL1_4542.
- Dihydrofolate <=> Folate. Dihydrofolate + NAD+ <=> Folate + NADH + H+ (R02235, EC 1.5.1.3). Catalysed by dihydrofolate reductase: THL1_204.
- Folate <=> Tetrahydrofolate. Tetrahydrofolate + 2 NAD+ <=> Folate + 2 NADH + 2 H+ (R00937, EC 1.5.1.3). Catalysed by dihydrofolate reductase: THL1_204.
- Tetrahydrofolate <=> 10-Formyltetrahydrofolate. 10-Formyltetrahydrofolate + H2O <=> Formate + Tetrahydrofolate (R00944, EC 3.5.1.10). Catalysed by formyltetrahydrofolate deformylase: THL1_1292, THL1_1472, THL1_1503, THL1_397.
- Folinic acid <=> 5,10-Methenyltetrahydrofolate. ATP + Folinic acid + H+ <=> ADP + Orthophosphate + 5,10-Methenyltetrahydrofolate (R02301, EC 6.3.3.2). Catalysed by 5-formyltetrahydrofolate cyclo-ligase: THL1_5500.
- Tetrahydrofolate <=> 10-Formyltetrahydrofolate. L-Methionyl-tRNA + 10-Formyltetrahydrofolate <=> Tetrahydrofolate + N-Formylmethionyl-tRNA (R03940, EC 2.1.2.9). Catalysed by methionyl-tRNA formyltransferase: THL1_20.
- Tetrahydrofolate <=> 5,10-Methenyltetrahydrofolate. 5'-Phosphoribosylglycinamide + 5,10-Methenyltetrahydrofolate + H2O <=> 5'-Phosphoribosyl-N-formylglycinamide + Tetrahydrofolate (R04326, EC 2.1.2.2). Catalysed by phosphoribosylglycinamide formyltransferase 1: THL1_4497.
- Folate <=> Tetrahydrofolate. Tetrahydrofolate + 2 NADP+ <=> Folate + 2 NADPH + 2 H+ (R00940, EC 1.5.1.3). Catalysed by dihydrofolate reductase: THL1_204.
- Dihydrofolate <=> Folate. Dihydrofolate + NADP+ <=> Folate + NADPH + H+ (R02236, EC 1.5.1.3). Catalysed by dihydrofolate reductase: THL1_204.
- Thiosulfate <=> Sulfite. Thiosulfate + Cyanide ion <=> Sulfite + Thiocyanate (R01931, EC 2.8.1.1). Catalysed by thiosulfate/3-mercaptopyruvate sulfurtransferase: THL1_1833, THL1_5222; thiosulfate sulfurtransferase: THL1_4112, THL1_515; thiosulfate sulfurtransferase: THL1_2273.
- P1,P4-Bis(5'-adenosyl)tetraphosphate <=> ADP. P1,P4-Bis(5'-adenosyl)tetraphosphate + H2O <=> 2 ADP (R00125, EC 3.6.1.41). Catalysed by bis(5'-nucleosyl)-tetraphosphatase (symmetrical): THL1_516.
- AMP <=> Adenine. AMP + H2O <=> Adenine + D-Ribose 5-phosphate (R00182, EC 3.2.2.4). Catalysed by AMP nucleosidase: THL1_875; pyrimidine/purine-5'-nucleotide nucleosidase: THL1_4419.
- Adenosine <=> Adenine. Adenosine + Orthophosphate <=> Adenine + alpha-D-Ribose 1-phosphate (R01561, EC 2.4.2.1). Catalysed by purine-nucleoside/S-methyl-5'-thioadenosine phosphorylase / adenosine deaminase: THL1_999; purine/pyrimidine-nucleoside phosphorylase: THL1_2165.
- AMP <=> Adenine. AMP + Diphosphate <=> Adenine + 5-Phospho-alpha-D-ribose 1-diphosphate (R00190, EC 2.4.2.7). Catalysed by adenine phosphoribosyltransferase: THL1_3822.
- ATP <=> AMP. ATP + H2O <=> AMP + Diphosphate (R00087, EC 3.6.1.9). Catalysed by nucleoside triphosphate diphosphatase: THL1_4501.
- ATP <=> 3',5'-Cyclic AMP. ATP <=> 3',5'-Cyclic AMP + Diphosphate (R00089, EC 4.6.1.1). Catalysed by adenylate cyclase: THL1_3908; adenylate cyclase, class 1: THL1_5541.
- 3',5'-Cyclic AMP <=> AMP. 3',5'-Cyclic AMP + H2O <=> AMP (R00191, EC 3.1.4.53). Catalysed by 3',5'-cyclic-AMP phosphodiesterase: THL1_5234.
- dATP <=> dADP. dATP + Pyruvate <=> dADP + Phosphoenolpyruvate (R01138, EC 2.7.1.40). Catalysed by pyruvate kinase: THL1_1895, THL1_4675.
- dADP <=> dAMP. ATP + dAMP <=> ADP + dADP (R01547, EC 2.7.4.3). Catalysed by adenylate kinase: THL1_4606.
- dAMP <=> Deoxyadenosine. dAMP + H2O <=> Deoxyadenosine + Orthophosphate (R02088, EC 3.1.3.5). Catalysed by 5'-nucleotidase: THL1_2365; 5'/3'-nucleotidase: THL1_1310, THL1_4542.
- Sulfite <=> Sulfate. Sulfite + Quinone + H2O <=> Sulfate + Hydroquinone (R11487, EC 1.8.5.6). Catalysed by sulfite dehydrogenase (quinone) subunit SoeB: THL1_2652.
- Methanesulfonic acid <=> Sulfite. Methanesulfonic acid + Reduced FMN + Oxygen <=> FMN + Sulfite + H2O + Formaldehyde (R10206, EC 1.14.14.34, 1.14.14.5). Catalysed by alkanesulfonate monooxygenase: THL1_178.
- Methanethiol <=> Dimethyl sulfide. S-Adenosyl-L-methionine + Methanethiol <=> S-Adenosyl-L-homocysteine + Dimethyl sulfide (R11546, EC 2.1.1.334). Catalysed by methanethiol S-methyltransferase: THL1_2198.
- L-Methionine <=> L-Methionine S-oxide. L-Methionine + Thioredoxin disulfide + H2O <=> L-Methionine S-oxide + Thioredoxin (R02025, EC 1.8.4.14). Catalysed by L-methionine (R)-S-oxide reductase: THL1_2328.
- Cob(I)yrinate a,c diamide <=> Adenosyl cobyrinate a,c diamide. Cob(I)yrinate a,c diamide + ATP <=> Adenosyl cobyrinate a,c diamide + Triphosphate (R05220, EC 2.5.1.17). Catalysed by cob(I)alamin adenosyltransferase: THL1_1142; cob(I)alamin adenosyltransferase: THL1_1816.
- 1-(5'-Phosphoribosyl)-5-amino-4-imidazolecarboxamide <=> 5-Amino-4-imidazolecarboxyamide. 1-(5'-Phosphoribosyl)-5-amino-4-imidazolecarboxamide + Diphosphate <=> 5-Amino-4-imidazolecarboxyamide + 5-Phospho-alpha-D-ribose 1-diphosphate (R04378, EC 2.4.2.7). Catalysed by adenine phosphoribosyltransferase: THL1_3822.
- Hypoxanthine <=> Adenine. Adenine + H2O <=> Hypoxanthine + Ammonia (R01244, EC 3.5.4.2). Catalysed by adenine deaminase: THL1_5032.
- IMP <=> Hypoxanthine. IMP + Diphosphate <=> Hypoxanthine + 5-Phospho-alpha-D-ribose 1-diphosphate (R01132, EC 2.4.2.8). Catalysed by hypoxanthine phosphoribosyltransferase: THL1_4818.
- Dimethylallyl diphosphate <=> tRNA containing 6-isopentenyladenosine. Dimethylallyl diphosphate + tRNA adenine <=> Diphosphate + tRNA containing 6-isopentenyladenosine (R01122, EC 2.5.1.75). Catalysed by tRNA dimethylallyltransferase: THL1_5211.
- 3-Methyl-2-oxobutanoic acid <=> L-Valine. L-Valine + Pyruvate <=> 3-Methyl-2-oxobutanoic acid + L-Alanine (R01215, EC 2.6.1.66). Catalysed by alanine-synthesizing transaminase: THL1_2322.
- 3-Methyl-2-oxobutanoic acid <=> L-Valine. L-Valine + H2O + NAD+ <=> 3-Methyl-2-oxobutanoic acid + Ammonia + NADH + H+ (R01434, EC 1.4.1.9). Catalysed by leucine dehydrogenase: THL1_4272, THL1_4748.
- 3-Methyl-2-oxobutanoic acid <=> [Dihydrolipoyllysine-residue (2-methylpropanoyl)transferase] S-(2-methylpropanoyl)dihydrolipoyllysine. 3-Methyl-2-oxobutanoic acid + Enzyme N6-(lipoyl)lysine <=> [Dihydrolipoyllysine-residue (2-methylpropanoyl)transferase] S-(2-methylpropanoyl)dihydrolipoyllysine + CO2 (R01701, EC 1.2.4.4). Catalysed by 2-oxoisovalerate dehydrogenase E1 component subunit alpha: THL1_4747; 2-oxoisovalerate dehydrogenase E1 component subunit beta: THL1_4746.
- 2-Oxobutanoate <=> 2-(alpha-Hydroxypropyl)thiamine diphosphate. 2-Oxobutanoate + Thiamin diphosphate <=> 2-(alpha-Hydroxypropyl)thiamine diphosphate + CO2 (R10996, EC 1.2.4.4). Catalysed by 2-oxoisovalerate dehydrogenase E1 component subunit alpha: THL1_4747; 2-oxoisovalerate dehydrogenase E1 component subunit beta: THL1_4746.
- 2-(alpha-Hydroxypropyl)thiamine diphosphate <=> Enzyme N6-(S-propyldihydrolipoyl)lysine. 2-(alpha-Hydroxypropyl)thiamine diphosphate + Enzyme N6-(lipoyl)lysine <=> Enzyme N6-(S-propyldihydrolipoyl)lysine + Thiamin diphosphate (R10997, EC 1.2.4.4). Catalysed by 2-oxoisovalerate dehydrogenase E1 component subunit alpha: THL1_4747; 2-oxoisovalerate dehydrogenase E1 component subunit beta: THL1_4746.
- (S)-3-Methyl-2-oxopentanoic acid <=> L-Isoleucine. L-Isoleucine + NAD+ + H2O <=> (S)-3-Methyl-2-oxopentanoic acid + Ammonia + NADH + H+ (R02196, EC 1.4.1.9). Catalysed by leucine dehydrogenase: THL1_4272, THL1_4748.
- (S)-3-Methyl-2-oxopentanoic acid <=> [Dihydrolipoyllysine-residue (2-methylpropanoyl)transferase] S-(2-methylbutanoyl)dihydrolipoyllysine. (S)-3-Methyl-2-oxopentanoic acid + Enzyme N6-(lipoyl)lysine <=> [Dihydrolipoyllysine-residue (2-methylpropanoyl)transferase] S-(2-methylbutanoyl)dihydrolipoyllysine + CO2 (R04225, EC 1.2.4.4). Catalysed by 2-oxoisovalerate dehydrogenase E1 component subunit alpha: THL1_4747; 2-oxoisovalerate dehydrogenase E1 component subunit beta: THL1_4746.
- (S)-2-Methylbutanoyl-CoA <=> [Dihydrolipoyllysine-residue (2-methylpropanoyl)transferase] S-(2-methylbutanoyl)dihydrolipoyllysine. (S)-2-Methylbutanoyl-CoA + Enzyme N6-(dihydrolipoyl)lysine <=> CoA + [Dihydrolipoyllysine-residue (2-methylpropanoyl)transferase] S-(2-methylbutanoyl)dihydrolipoyllysine (R03174, EC 2.3.1.168). Catalysed by 2-oxoisovalerate dehydrogenase E2 component (dihydrolipoyl transacylase): THL1_4745.
- D-Fructose 1-phosphate <=> Glycerone phosphate. D-Fructose 1-phosphate <=> Glycerone phosphate + D-Glyceraldehyde (R02568, EC 4.1.2.13). Catalysed by fructose-bisphosphate aldolase, class II: THL1_325.
- D-Fructose 1-phosphate <=> D-Fructose 1,6-bisphosphate. ATP + D-Fructose 1-phosphate <=> ADP + D-Fructose 1,6-bisphosphate (R13203, EC 2.7.1.56). Catalysed by 1-phosphofructokinase: THL1_1670.
- D-Fructose <=> D-Fructose 1-phosphate. Protein N(pi)-phospho-L-histidine + D-Fructose <=> Protein histidine + D-Fructose 1-phosphate (R03232, EC 2.7.1.202). Catalysed by fructose PTS system EIIBC or EIIC component: THL1_1671.
- beta-D-Glucose <=> beta-D-Glucose 6-phosphate. ATP + beta-D-Glucose <=> ADP + beta-D-Glucose 6-phosphate (R01600, EC 2.7.1.2). Catalysed by glucokinase: THL1_1520.
- CTP <=> CMP. CTP + H2O <=> CMP + Diphosphate (R00515, EC 3.6.1.9, 3.6.1.-). Catalysed by nucleoside triphosphate diphosphatase: THL1_4501; nucleoside triphosphate pyrophosphatase: THL1_1062.
- CMP <=> Cytosine. CMP + H2O <=> Cytosine + D-Ribose 5-phosphate (R00510, EC 3.2.2.10). Catalysed by pyrimidine/purine-5'-nucleotide nucleosidase: THL1_4419.
- CMP <=> Cytidine. CMP + H2O <=> Cytidine + Orthophosphate (R00511, EC 3.1.3.5). Catalysed by 5'-nucleotidase: THL1_2365; 5'/3'-nucleotidase: THL1_1310, THL1_4542.
- Uracil <=> Cytosine. Cytosine + H2O <=> Uracil + Ammonia (R00974, EC 3.5.4.1). Catalysed by cytosine/creatinine deaminase: THL1_4642.
- Cytidine <=> Cytosine. Cytidine + Orthophosphate <=> Cytosine + alpha-D-Ribose 1-phosphate (R02296, EC 2.4.2.2). Catalysed by purine/pyrimidine-nucleoside phosphorylase: THL1_2165.
- CDP <=> CMP. ATP + CMP <=> ADP + CDP (R00512, EC 2.7.4.25). Catalysed by CMP/dCMP kinase: THL1_3879.
- dCTP <=> dUTP. dCTP + H2O <=> dUTP + Ammonia (R02325, EC 3.5.4.13). Catalysed by dCTP deaminase: THL1_1627.
- dUDP <=> dUMP. ATP + dUMP <=> ADP + dUDP (R02098, EC 2.7.4.9). Catalysed by dTMP kinase: THL1_3746, THL1_3768.
- L-Serine <=> D-Serine (R00589, EC 5.1.1.10). Catalysed by amino-acid racemase: THL1_5288; amino-acid racemase: THL1_2972.
- L-Serine <=> Dehydroalanine. L-Serine <=> Dehydroalanine + H2O (R00590, EC 4.3.1.17). Catalysed by L-serine dehydratase: THL1_2831, THL1_347, THL1_381, THL1_4390.
- L-Serine <=> L-Cysteine. L-Serine + Hydrogen sulfide <=> L-Cysteine + H2O (R00891, EC 4.2.1.22). Catalysed by cystathionine beta-synthase: THL1_259.
- L-Serine <=> 5,10-Methylenetetrahydromethanopterin. L-Serine + 5,6,7,8-Tetrahydromethanopterin <=> 5,10-Methylenetetrahydromethanopterin + Glycine + H2O (R09099, EC 2.1.2.1). Catalysed by glycine hydroxymethyltransferase: THL1_392, THL1_4389, THL1_950.
- D-Glycerate <=> 2-Hydroxy-3-oxopropanoate. D-Glycerate + NAD+ <=> 2-Hydroxy-3-oxopropanoate + NADH + H+ (R01745, EC 1.1.1.60). Catalysed by 2-hydroxy-3-oxopropionate reductase: THL1_1897.
- D-Glycerate <=> 2-Hydroxy-3-oxopropanoate. D-Glycerate + NADP+ <=> 2-Hydroxy-3-oxopropanoate + NADPH + H+ (R01747, EC 1.1.1.60). Catalysed by 2-hydroxy-3-oxopropionate reductase: THL1_1897.
- N-Acetyl-D-glucosamine <=> N-Acetyl-alpha-D-glucosamine 1-phosphate. N-Acetyl-D-glucosamine + ATP <=> N-Acetyl-alpha-D-glucosamine 1-phosphate + ADP (R08968, EC 2.7.1.162, 2.7.1.-). Catalysed by N-acetylmuramate 1-kinase: THL1_522.
- Chitobiose <=> N-Acetyl-D-glucosamine. Chitobiose + H2O <=> 2 N-Acetyl-D-glucosamine (R00022, EC 3.2.1.52). Catalysed by beta-N-acetylhexosaminidase: THL1_2135.
- Uroporphyrinogen I <=> Coproporphyrinogen I. Uroporphyrinogen I <=> Coproporphyrinogen I + 4 CO2 (R04972, EC 4.1.1.37). Catalysed by uroporphyrinogen decarboxylase: THL1_5294.
- Protoporphyrin <=> Magnesium protoporphyrin. ATP + Protoporphyrin + Magnesium cation + H2O <=> ADP + Orthophosphate + Magnesium protoporphyrin + 2 H+ (R03877, EC 6.6.1.1). Catalysed by magnesium chelatase subunit I: THL1_746.
- Heme <=> Heme O. Heme + H2O + trans,trans-Farnesyl diphosphate <=> Heme O + Diphosphate (R07411, EC 2.5.1.141). Catalysed by heme o synthase: THL1_58.
- Heme O <=> Heme A. Heme O + H2O + 2 Acceptor <=> Heme A + 2 Reduced acceptor (R07412, EC 1.17.99.9). Catalysed by heme a synthase: THL1_57.
- Hydroxyproline <=> L-1-Pyrroline-3-hydroxy-5-carboxylate. Hydroxyproline + NAD+ <=> L-1-Pyrroline-3-hydroxy-5-carboxylate + NADH + H+ (R03291, EC 1.5.1.2). Catalysed by pyrroline-5-carboxylate reductase: THL1_254.
- Hydroxyproline <=> L-1-Pyrroline-3-hydroxy-5-carboxylate. Hydroxyproline + NADP+ <=> L-1-Pyrroline-3-hydroxy-5-carboxylate + NADPH + H+ (R03293, EC 1.5.1.2). Catalysed by pyrroline-5-carboxylate reductase: THL1_254.
- alpha-D-Ribose 1-phosphate <=> D-Ribose 5-phosphate (R01057, EC 5.4.2.2). Catalysed by phosphomannomutase / phosphoglucomutase: THL1_5616.
- UMP <=> UTP. UTP + H2O <=> UMP + Diphosphate (R00662, EC 3.6.1.9, 3.6.1.-). Catalysed by nucleoside triphosphate diphosphatase: THL1_4501; nucleoside triphosphate pyrophosphatase: THL1_1062; UTP pyrophosphatase: THL1_328.
- UMP <=> Uridine. UMP + H2O <=> Uridine + Orthophosphate (R00963, EC 3.1.3.5). Catalysed by 5'-nucleotidase: THL1_2365; 5'/3'-nucleotidase: THL1_1310, THL1_4542.
- UMP <=> Uracil. UMP + Diphosphate <=> Uracil + 5-Phospho-alpha-D-ribose 1-diphosphate (R00966, EC 2.4.2.9). Catalysed by uracil phosphoribosyltransferase: THL1_4819; pyrimidine operon attenuation protein / uracil phosphoribosyltransferase: THL1_293.
- UMP <=> Uracil. UMP + H2O <=> Uracil + D-Ribose 5-phosphate (R12955, EC 3.2.2.10). Catalysed by pyrimidine/purine-5'-nucleotide nucleosidase: THL1_4419.
- Riboflavin <=> FMN. FMN + H2O <=> Riboflavin + Orthophosphate (R00548, EC 3.1.3.102). Catalysed by FMN hydrolase / 5-amino-6-(5-phospho-D-ribitylamino)uracil phosphatase: THL1_5549.
- Thiamin diphosphate <=> Thiamin monophosphate. Thiamin diphosphate + H2O <=> Thiamin monophosphate + Orthophosphate (R00615, EC 3.6.1.-). Catalysed by ribosome biogenesis GTPase / thiamine phosphate phosphatase: THL1_5218.
- Thiamin diphosphate <=> Thiamin triphosphate. Thiamin diphosphate + ADP <=> Thiamin triphosphate + AMP (R11319, EC 2.7.4.3). Catalysed by adenylate kinase: THL1_4606.
- Inositol 1-phosphate <=> myo-Inositol. Inositol 1-phosphate + H2O <=> myo-Inositol + Orthophosphate (R01185, EC 3.1.3.25). Catalysed by myo-inositol-1(or 4)-monophosphatase: THL1_1181, THL1_5562.
- Menaquinone <=> Menaquinol. Menaquinone + H+ + NADH <=> Menaquinol + NAD+ (R02964, EC 1.6.5.2). Catalysed by NAD(P)H dehydrogenase (quinone): THL1_1393, THL1_1771, THL1_3989; NAD(P)H dehydrogenase (quinone): THL1_4490.
- 4-Hydroxybenzaldehyde <=> 4-Cresol. 4-Cresol + 4 Oxidized azurin + H2O <=> 4-Hydroxybenzaldehyde + 4 Reduced azurin + 4 H+ (R02675, EC 1.17.9.1). Catalysed by 4-cresol dehydrogenase (hydroxylating) flavoprotein subunit: THL1_645.
- 4-Hydroxybenzoate <=> 3,4-Dihydroxybenzoate. 4-Hydroxybenzoate + Oxygen + NADPH + H+ <=> 3,4-Dihydroxybenzoate + NADP+ + H2O (R01298, EC 1.14.13.2). Catalysed by p-hydroxybenzoate 3-monooxygenase: THL1_2875, THL1_652.
- 2-Polyprenyl-6-methoxyphenol <=> 2-Polyprenyl-6-methoxy-1,4-benzoquinone. 2-Polyprenyl-6-methoxyphenol + Oxygen <=> 2-Polyprenyl-6-methoxy-1,4-benzoquinone + H2O (R08773, EC 1.14.13.-). Catalysed by 2-octaprenyl-6-methoxyphenol hydroxylase: THL1_5495.
- 2-Polyprenyl-6-methoxy-1,4-benzoquinone <=> 2-Polyprenyl-3-methyl-6-methoxy-1,4-benzoquinone. 2-Polyprenyl-6-methoxy-1,4-benzoquinone + S-Adenosyl-L-methionine <=> 2-Polyprenyl-3-methyl-6-methoxy-1,4-benzoquinone + S-Adenosyl-L-homocysteine (R08774). Catalysed by demethylmenaquinone methyltransferase / 2-methoxy-6-polyprenyl-1,4-benzoquinol methylase: THL1_5325.
- 2-Polyprenyl-3-methyl-6-methoxy-1,4-benzoquinone <=> 2-Polyprenyl-3-methyl-5-hydroxy-6-methoxy-1,4-benzoquinone. 2-Polyprenyl-3-methyl-6-methoxy-1,4-benzoquinone + Reduced acceptor + Oxygen <=> 2-Polyprenyl-3-methyl-5-hydroxy-6-methoxy-1,4-benzoquinone + Acceptor + H2O (R08775, EC 1.14.13.-). Catalysed by 3-demethoxyubiquinol 3-hydroxylase: THL1_674.
- Links Ubiquinol and Ubiquinone. 2 Ubiquinol + Oxygen + 4 H+ <=> 2 Ubiquinone + 2 H2O + 4 H+ (R11325, EC 7.1.1.7). Catalysed by cytochrome bd ubiquinol oxidase subunit I: THL1_932; cytochrome bd ubiquinol oxidase subunit II: THL1_933.
- meso-2,6-Diaminoheptanedioate <=> UDP-N-acetylmuramoyl-L-alanyl-gamma-D-glutamyl-meso-2,6-diaminopimelate. ATP + UDP-N-acetylmuramoyl-L-alanyl-D-glutamate + meso-2,6-Diaminoheptanedioate <=> ADP + Orthophosphate + UDP-N-acetylmuramoyl-L-alanyl-gamma-D-glutamyl-meso-2,6-diaminopimelate (R02788, EC 6.3.2.13). Catalysed by UDP-N-acetylmuramoyl-L-alanyl-D-glutamate--2,6-diaminopimelate ligase: THL1_1122.
- UDP-N-acetylmuramoyl-L-alanyl-gamma-D-glutamyl-meso-2,6-diaminopimelate <=> UDP-N-acetylmuramoyl-L-alanyl-D-glutamyl-6-carboxy-L-lysyl-D-alanyl-D-alanine. ATP + UDP-N-acetylmuramoyl-L-alanyl-gamma-D-glutamyl-meso-2,6-diaminopimelate + D-Alanyl-D-alanine <=> ADP + Orthophosphate + UDP-N-acetylmuramoyl-L-alanyl-D-glutamyl-6-carboxy-L-lysyl-D-alanyl-D-alanine (R04617, EC 6.3.2.10). Catalysed by UDP-N-acetylmuramoyl-tripeptide--D-alanyl-D-alanine ligase: THL1_1123.
- UDP-N-acetylmuramoyl-L-alanyl-D-glutamyl-6-carboxy-L-lysyl-D-alanyl-D-alanine <=> Undecaprenyl-diphospho-N-acetylmuramoyl-L-alanyl-D-glutamyl-meso-2,6-diaminopimeloyl-D-alanyl-D-alanine. UDP-N-acetylmuramoyl-L-alanyl-D-glutamyl-6-carboxy-L-lysyl-D-alanyl-D-alanine + di-trans,poly-cis-Undecaprenyl phosphate <=> UMP + Undecaprenyl-diphospho-N-acetylmuramoyl-L-alanyl-D-glutamyl-meso-2,6-diaminopimeloyl-D-alanyl-D-alanine (R05630, EC 2.7.8.13). Catalysed by phospho-N-acetylmuramoyl-pentapeptide-transferase: THL1_1124.
- Undecaprenyl-diphospho-N-acetylmuramoyl-L-alanyl-D-glutamyl-meso-2,6-diaminopimeloyl-D-alanyl-D-alanine <=> Undecaprenyl-diphospho-N-acetylmuramoyl-(N-acetylglucosamine)-L-alanyl-D-glutamyl-meso-2,6-diaminopimeloyl-D-alanyl-D-alanine. Undecaprenyl-diphospho-N-acetylmuramoyl-L-alanyl-D-glutamyl-meso-2,6-diaminopimeloyl-D-alanyl-D-alanine + UDP-N-acetyl-alpha-D-glucosamine <=> Undecaprenyl-diphospho-N-acetylmuramoyl-(N-acetylglucosamine)-L-alanyl-D-glutamyl-meso-2,6-diaminopimeloyl-D-alanyl-D-alanine + UDP (R05032, EC 2.4.1.227). Catalysed by UDP-N-acetylglucosamine--N-acetylmuramyl-(pentapeptide) pyrophosphoryl-undecaprenol N-acetylglucosamine transferase: THL1_1127.
- UDP-glucose <=> D-Glucose 1-phosphate. UDP-glucose + H2O <=> UMP + D-Glucose 1-phosphate (R00287, EC 3.6.1.9). Catalysed by nucleoside triphosphate diphosphatase: THL1_4501.
- 1,3-beta-D-Glucan <=> D-Glucose. 1,3-beta-D-Glucan + H2O <=> D-Glucose + 1,3-beta-D-Glucan (R00308, EC 3.2.1.58). Catalysed by glucan 1,3-beta-glucosidase: THL1_2874.
- D-Glucuronolactone <=> D-Glucarate. D-Glucuronolactone + NAD+ + 2 H2O <=> D-Glucarate + NADH + H+ (R02957, EC 1.2.1.3). Catalysed by aldehyde dehydrogenase (NAD+): THL1_3996, THL1_4224.
- 2,5-Dioxopentanoate <=> 2-Oxoglutarate. 2,5-Dioxopentanoate + NAD+ + H2O <=> 2-Oxoglutarate + NADH + H+ (R11768, EC 1.2.1.-). Catalysed by alpha-ketoglutaric semialdehyde dehydrogenase: THL1_2911.
- L-Lyxonate <=> 2-Dehydro-3-deoxy-L-arabinonate. L-Lyxonate <=> 2-Dehydro-3-deoxy-L-arabinonate + H2O (R12761, EC 4.2.1.176). Catalysed by L-lyxonate dehydratase: THL1_1954.
- O-Succinyl-L-homoserine <=> 2-Oxobutanoate. O-Succinyl-L-homoserine + H2O <=> 2-Oxobutanoate + Succinate + Ammonia (R00999, EC 2.5.1.48). Catalysed by cystathionine gamma-synthase: THL1_1581.
- O-Succinyl-L-homoserine <=> L-Homocysteine. O-Succinyl-L-homoserine + Hydrogen sulfide <=> L-Homocysteine + Succinate (R01288, EC 2.5.1.48, 2.5.1.-). Catalysed by cystathionine gamma-synthase: THL1_1581; O-succinylhomoserine sulfhydrylase: THL1_2031.
- Toluate <=> cis-1,2-Dihydroxy-4-methylcyclohexa-3,5-diene-1-carboxylate. Toluate + Oxygen + NADPH + H+ <=> cis-1,2-Dihydroxy-4-methylcyclohexa-3,5-diene-1-carboxylate + NADP+ (R05291, EC 1.14.12.-). Catalysed by benzoate/toluate 1,2-dioxygenase subunit alpha: THL1_2892; benzoate/toluate 1,2-dioxygenase subunit beta: THL1_2893; benzoate/toluate 1,2-dioxygenase reductase component: THL1_2894.
- cis-1,2-Dihydroxy-4-methylcyclohexa-3,5-diene-1-carboxylate <=> 4-Methylcatechol. cis-1,2-Dihydroxy-4-methylcyclohexa-3,5-diene-1-carboxylate + NADP+ <=> 4-Methylcatechol + CO2 + NADPH + H+ (R05293, EC 1.3.1.67). Catalysed by dihydroxycyclohexadiene carboxylate dehydrogenase: THL1_2895.
- Indole-3-acetaldehyde <=> Indole-3-acetate. Indole-3-acetaldehyde + NAD+ + H2O <=> Indole-3-acetate + NADH + H+ (R02678, EC 1.2.1.3). Catalysed by aldehyde dehydrogenase (NAD+): THL1_3996, THL1_4224.
- (Indol-3-yl)acetamide <=> Indole-3-acetate. (Indol-3-yl)acetamide + H2O <=> Indole-3-acetate + Ammonia (R03096, EC 3.5.1.4). Catalysed by amidase: THL1_2707, THL1_2722, THL1_3215, THL1_4701.
- (Indol-3-yl)acetamide <=> 3-Indoleacetonitrile. (Indol-3-yl)acetamide <=> 3-Indoleacetonitrile + H2O (R04020, EC 4.2.1.84). Catalysed by nitrile hydratase subunit alpha: THL1_3213; nitrile hydratase subunit beta: THL1_3214.
- 4-Hydroxybenzoyl-CoA <=> 4-Hydroxybenzoate. 4-Hydroxybenzoyl-CoA + H2O <=> 4-Hydroxybenzoate + CoA (R01301, EC 3.1.2.23). Catalysed by 4-hydroxybenzoyl-CoA thioesterase: THL1_4467.
- Phenylacetyl-CoA <=> Phenylacetic acid. Phenylacetyl-CoA + H2O <=> Phenylacetic acid + CoA (R09840, EC 3.1.2.-). Catalysed by acyl-CoA thioesterase: THL1_3189.
- 3,4-Dihydroxyphenylacetaldehyde <=> 3,4-Dihydroxyphenylacetate. 3,4-Dihydroxyphenylacetaldehyde + NAD+ + H2O <=> 3,4-Dihydroxyphenylacetate + NADH + H+ (R03300, EC 1.2.1.39). Catalysed by phenylacetaldehyde dehydrogenase: THL1_2769, THL1_3177, THL1_3181, THL1_4383.
- L-Formylkynurenine <=> Formylanthranilate. L-Formylkynurenine + H2O <=> Formylanthranilate + L-Alanine (R03936, EC 3.7.1.3). Catalysed by kynureninase: THL1_478.
- Formylanthranilate <=> Anthranilate. Formylanthranilate + H2O <=> Formate + Anthranilate (R00988, EC 3.5.1.9). Catalysed by arylformamidase: THL1_1540.
- Anthranilate <=> L-Kynurenine. L-Kynurenine + H2O <=> Anthranilate + L-Alanine (R00987, EC 3.7.1.3). Catalysed by kynureninase: THL1_478.
- 3-Hydroxyanthranilate <=> Cinnavalininate. 2 3-Hydroxyanthranilate + 4 Oxygen <=> Cinnavalininate + 2 Superoxide + 2 Hydrogen peroxide + 2 H+ (R02670, EC 1.11.1.21, 1.11.1.6). Catalysed by catalase: THL1_2428, THL1_730; catalase-peroxidase: THL1_2599.
- Nicotinate D-ribonucleotide <=> Nicotinate. Nicotinate D-ribonucleotide + Diphosphate + ADP + Orthophosphate <=> Nicotinate + 5-Phospho-alpha-D-ribose 1-diphosphate + ATP + H2O + H+ (R01724, EC 6.3.4.21). Catalysed by nicotinate phosphoribosyltransferase: THL1_1629.
- Nicotinate D-ribonucleotide <=> Deamino-NAD+. Deamino-NAD+ + H2O <=> AMP + Nicotinate D-ribonucleotide (R03004, EC 3.6.1.22, 3.6.1.9). Catalysed by NAD+ diphosphatase: THL1_3610; nucleoside triphosphate diphosphatase: THL1_4501.
- Nicotinate D-ribonucleotide <=> Nicotinate D-ribonucleoside. Nicotinate D-ribonucleotide + H2O <=> Nicotinate D-ribonucleoside + Orthophosphate (R03346, EC 3.1.3.5). Catalysed by 5'-nucleotidase: THL1_2365; 5'/3'-nucleotidase: THL1_1310, THL1_4542.
- NAD+ <=> NADP+. ATP + NAD+ <=> ADP + NADP+ (R00104, EC 2.7.1.23). Catalysed by NAD+ kinase: THL1_2053.
- NAD+ <=> NADP+. NADPH + NAD+ <=> NADP+ + NADH (R00112, EC 1.6.1.1). Catalysed by NAD(P) transhydrogenase: THL1_2149.
- NAD+ <=> Nicotinamide. NAD+ + Histone N6-acetyl-L-lysine + H2O <=> Nicotinamide + Histone-L-lysine + O-Acetyl-ADP-ribose + H+ (R10633, EC 2.3.1.286). Catalysed by NAD-dependent protein deacetylase/lipoamidase: THL1_1808.
- NAD+ <=> Nicotinamide. NAD+ + Protein N6-acetyl-L-lysine + H2O <=> Nicotinamide + Protein lysine + O-Acetyl-ADP-ribose + H+ (R10634, EC 2.3.1.286). Catalysed by NAD-dependent protein deacetylase/lipoamidase: THL1_1808.
- NAD+ <=> NADP+. NADPH + NAD+ + H+ <=> NADP+ + NADH + H+ (R13176, EC 7.1.1.1). Catalysed by proton-translocating NAD(P)+ transhydrogenase subunit alpha: THL1_103, THL1_104; proton-translocating NAD(P)+ transhydrogenase subunit beta: THL1_102.
- dGDP <=> dGTP. dGTP + Pyruvate <=> dGDP + Phosphoenolpyruvate (R01858, EC 2.7.1.40). Catalysed by pyruvate kinase: THL1_1895, THL1_4675.
- dGDP <=> dGMP. ATP + dGMP <=> ADP + dGDP (R02090, EC 2.7.4.8). Catalysed by guanylate kinase: THL1_5625.
- dCDP <=> dCMP. ATP + dCMP <=> ADP + dCDP (R01665, EC 2.7.4.25). Catalysed by CMP/dCMP kinase: THL1_3879.
- 4-Methyl-2-oxopentanoate <=> L-Leucine. L-Leucine + H2O + NAD+ <=> 4-Methyl-2-oxopentanoate + Ammonia + NADH + H+ (R01088, EC 1.4.1.9). Catalysed by leucine dehydrogenase: THL1_4272, THL1_4748.
